Biosynthesis of ansamycins in Porphyromonas asaccharolytica (strain ATCC 25260 / DSM 20707 / VPI 4198)
Subsystem of Path2Models BMID000000142008, a genome-scale metabolic model of Porphyromonas asaccharolytica (strain ATCC 25260 / DSM 20707 / VPI 4198). It holds 1 reaction and 1 gene.
The model assigns no subsystems; reactions are grouped by the KEGG pathway of their KEGG reaction, so a group may be only a fragment of its pathway. Arrows are two-way because the pipeline did not curate directions.

1. sedoheptulose-7-phosphate:D-glyceraldehyde-3-phosphate glycolaldehydetransferase, EC 2.2.1.-, 2.2.1.1
   sedoheptulose 7-phosphate(2-) + 1-deoxy-1-imino-D-erythrose 4-phosphate ⇌ 3-amino-3-deoxy-D-fructose 6-phosphate + D-ribose 5-phosphate  (intracellular)
   Genes: PORAS_RS01245